Tryptophan metabolism in Campylobacter fetus subsp. fetus 82-40
Subsystem of AGORA 1.03 Campylobacter fetus subsp. fetus 82-40, a genome-scale metabolic model of Campylobacter fetus subsp. fetus 82-40. It holds 9 reactions and 7 genes.

- chorismate + L-glutamine -> anthranilate + L-glutamate(1-) + proton + pyruvate in the cytosol. anthranilate synthase (EC 4.1.3.27), encoded by 360106.5.peg.339 or 360106.5.peg.340.
- anthranilate + 5-Phospho-alpha-D-ribose 1-diphosphate -> Diphosphate + N-(5-Phospho-D-ribosyl)anthranilate in the cytosol. anthranilate phosphoribosyltransferase (EC 2.4.2.18), encoded by 360106.5.peg.340.
- N-(5-Phospho-D-ribosyl)anthranilate <-> 1-(2-Carboxyphenylamino)-1-deoxy-D-ribulose 5-phosphate in the cytosol. phosphoribosylanthranilate isomerase (EC 5.3.1.24), encoded by 360106.5.peg.341.
- 1-(2-Carboxyphenylamino)-1-deoxy-D-ribulose 5-phosphate + proton -> C-(3-Indolyl)-glycerol 3-phosphate + carbon dioxide + Water in the cytosol. indole-3-glycerol-phosphate synthase (EC 4.1.1.48), encoded by 360106.5.peg.609.
- C-(3-Indolyl)-glycerol 3-phosphate + L-serine -> Glyceraldehyde 3-phosphate + Water + L-tryptophan in the cytosol. tryptophan synthase (indoleglycerol phosphate) (EC 4.2.1.20), encoded by 360106.5.peg.342 or 360106.5.peg.343.
- 2-Oxoglutarate + L-tryptophan <-> L-glutamate(1-) + Indolepyruvate in the cytosol. tryptophan transaminase (EC 2.6.1.27), encoded by 360106.6.peg.263.
- C-(3-Indolyl)-glycerol 3-phosphate -> Glyceraldehyde 3-phosphate + Indole in the cytosol. tryptophan synthase (indoleglycerol phosphate) (EC 4.1.2.8, 4.2.1.20), encoded by 360106.5.peg.342 or 360106.5.peg.343.
- Indole + L-serine -> Water + L-tryptophan in the cytosol. tryptophan synthase (indole) (EC 4.2.1.122, 4.2.1.20), encoded by 360106.5.peg.342 or 360106.5.peg.343.
- chorismate + Ammonium -> anthranilate + Water + proton + pyruvate in the cytosol. anthranilate synthase 2 (EC 4.1.3.27), encoded by 360106.5.peg.339 or 360106.5.peg.340.

Genes: 360106.5.peg.340, 360106.5.peg.339, 360106.5.peg.609, 360106.5.peg.341, 360106.5.peg.342, 360106.5.peg.343, 360106.6.peg.263